Organism: Escherichia coli ED1a
Category: Metabolite Pathway / Metabolic

Reactions among these elements:
1. acyl-[acp]  + Glycerol 3-phosphate => a holo-[acyl-carrier protein] + LysoPA(14:0/0:0); enzyme: glycerol-3-phosphate acyltransferase
2. LysoPA(14:0/0:0) + Pentadecanoyl-CoA => Coenzyme A + PA(14:0/15:0); enzyme: 1-Acyl-sn-glycerol-3-phosphate acyltransferase
3. PA(14:0/15:0) + Hydrogen Ion + Cytidine triphosphate => Pyrophosphate + CDP-DG(14:0/15:0); enzyme: Phosphatidate cytidylyltransferase
4. CDP-DG(14:0/15:0) + Glycerol 3-phosphate => PGP(14:0/15:0) + Hydrogen Ion + Cytidine monophosphate; enzyme: CDP-diacylglycerol--glycerol-3-phosphate 3-phosphatidyltransferase
5. PG(14:0/15:0) + PE(14:0/15:0) => Ethanolamine + CL(14:0/15:0/14:0/15:0); enzyme: cardiolipin synthase c
6. 2 PG(14:0/15:0) => Glycerol + CL(14:0/15:0/14:0/15:0); enzyme: cardiolipin synthase
7. Tetradecanoyl-CoA  + Glycerol 3-phosphate => Coenzyme A + LysoPA(14:0/0:0); enzyme: Glycerol-3-phosphate acyltransferase, glycerol-3-phosphate acyltransferase

Metabolites:
acyl-[acp] ; a holo-[acyl-carrier protein]; CDP-DG(14:0/15:0); CL(14:0/15:0/14:0/15:0); Cytidine monophosphate; Cytidine triphosphate; Dihydroxyacetone phosphate; Ethanolamine; Glycerol; Glycerol 3-phosphate; L-Serine; LysoPA(14:0/0:0); NADP; NADPH; PA(14:0/15:0); PE(14:0/15:0); Pentadecanoyl-CoA; PG(14:0/15:0); PGP(14:0/15:0); PS(14:0/15:0); Tetradecanoyl-CoA 

Description:
Phospholipids are membrane components in E. coli. The major phospholipids of E. coli are phosphatidylethanolamine, phosphatidylglycerol, and cardiolipin. All phospholipids contain sn-glycerol-3-phosphate esterified with fatty acids at the sn-1 and sn-2 positions. The reaction starts from a glycerone phosphate (dihydroxyacetone phosphate) produced in glycolysis. The glycerone phosphate is transformed into an sn-glycerol 3-phosphate (glycerol 3 phosphate) by NADPH-driven glycerol-3-phosphate dehydrogenase. sn-Glycerol 3-phosphate is transformed to a 1-acyl-sn-glycerol 3-phosphate (lysophosphatidic acid). This can be achieved by an sn-glycerol-3-phosphate acyltransferase that interacts either with a long-chain acyl-CoA or with an acyl-[acp]. The 1-acyl-sn-glycerol 3-phosphate is transformed into a 1,2-diacyl-sn-glycerol 3-phosphate (phosphatidic acid) through a 1-acylglycerol-3-phosphate O-acyltransferase. This compound is then converted into a CPD-diacylglycerol through a CTP phosphatidate cytididyltransferase. CPD-diacylglycerol can be transformed either into an L-1-phosphatidylserine or an L-1-phosphatidylglycerol-phosphate through a phosphatidylserine synthase or a phosphatidylglycerophosphate synthase, respectively. The L-1-phosphatidylserine transforms into L-1-phosphatidylethanolamine through a phosphatidylserine decarboxylase. On the other hand, L-1-phosphatidylglycerol-phosphate gets transformed into an L-1-phosphatidyl-glycerol through a phosphatidylglycerophosphatase. These 2 products combine to produce a cardiolipin and an ethanolamine. The L-1 phosphatidyl-glycerol can also interact with cardiolipin synthase resulting in a glycerol and a cardiolipin.

References:
PMID 8041620, PMID 9278503, PMID 16738553, PMID 10074094, PMID 6251087, PMID 6997313, PMID 1557036, PMID 2995358, PMID 2002065, PMID 9205837, PMID 3042771, PMID 7610040, PMID 3003065, PMID 8195097, PMID 9097040, PMID 2846511, PMID 8940025

Pathway: Phospholipid Biosynthesis CL(14:0/15:0/14:0/15:0) (SMP0603309)